A KEGG organism pathway
Organism: Xanthomonas citri subsp. citri Aw12879 (Prokaryotes > Bacteria > other Gammaproteobacteria > Xanthomonas)
Projected from a reference pathway through KEGG orthologs, so not all of it need apply to this organism.

Genes
mutT (XCAW_00904): NTP pyrophosphohydrolase including oxidative damage repair enzyme [K08311; EC 3.6.1.-]
cafA (XCAW_01601): Ribonucleases G and E [K08300; EC 3.1.26.12]
srmB (XCAW_04589): Superfamily II DNA and RNA helicase [K03732; EC 5.6.2.7]
eno (XCAW_02351): Enolase [K01689; EC 4.2.1.11]
pnp (XCAW_01494): Polynucleotide phosphorylase [K00962; EC 2.7.7.8]
srmB (XCAW_00853): Superfamily II DNA and RNA helicase [K11927; EC 5.6.2.7]
srmB (XCAW_04313): Superfamily II DNA and RNA helicase [K11927; EC 5.6.2.7]
vacB (XCAW_02760): Exoribonuclease [K12573; EC 3.1.13.1]
srmB (XCAW_01360): Superfamily II DNA and RNA helicase [K05592; EC 5.6.2.7]
recQ (XCAW_03410): Superfamily II DNA helicase [K03654; EC 5.6.2.4]
rho (XCAW_04591): Transcription termination factor [K03628]
dnaK (XCAW_02806): Molecular chaperone [K04043]
groL (XCAW_00955): Chaperonin GroEL (HSP60 family) [K04077; EC 5.6.1.7]
hfq (XCAW_02334): Hypothetical Protein, host factor I protein [K03666]
ppk (XCAW_03540): Polyphosphate kinase [K00937; EC 2.7.4.1]
XCAW_03641: Hypothetical Protein [K22468; EC 2.7.4.34]
pcnB (XCAW_02622): tRNA nucleotidyltransferase [K00970; EC 2.7.7.19]

The pathway described above: RNA degradation - Xanthomonas citri subsp. citri Aw12879
KEGG pathway xci03018
Class: Genetic Information Processing > Folding, sorting and degradation

The correct processing, quality control and turnover of cellular RNA molecules are critical to many aspects in the expression of genetic information. In eukaryotes, two major pathways of mRNA decay exist and both pathways are initiated by poly(A) shortening of the mRNA. In the 5' to 3' pathway, this is followed by decapping which then permits the 5' to 3' exonucleolytic degradation of transcripts. In the 3' to 5' pathway, the exosome, a large multisubunit complex, plays a key role. The exosome exists in archaeal cells, too. In bacteria, endoribonuclease E, a key enzyme involved in RNA decay and processing, organizes a protein complex called degradosome. RNase E or R interacts with the phosphate-dependent exoribonuclease polynucleotide phosphorylase, DEAD-box helicases, and additional factors in the RNA-degrading complex.
